Pathway: Xylene degradation - Burkholderia mallei 2002734299
KEGG pathway bmab00622
Organism: Burkholderia mallei 2002734299 (Prokaryotes > Bacteria > Betaproteobacteria > Burkholderia)
Derived from the reference map by orthology, which does not show that the pathway is active here.
Class: Metabolism > Xenobiotics biodegradation and metabolism

Benzoate degradation, benzoate => catechol / methylbenzoate => methylcatechol (module M00551, complete in this genome):
(1) Benzoate => (1R,6S)-1,6-Dihydroxycyclohexa-2,4-diene-1-carboxylate. Benzoate + NADH + H+ + Oxygen <=> (1R,6S)-1,6-Dihydroxycyclohexa-2,4-diene-1-carboxylate + NAD+ (R05621, EC 1.14.12.10). Catalysed by benzoate/toluate 1,2-dioxygenase subunit alpha: benA (BM45_4329); benzoate/toluate 1,2-dioxygenase subunit beta: benB (BM45_4330); benzoate/toluate 1,2-dioxygenase reductase component: BM45_4331.
(2) (1R,6S)-1,6-Dihydroxycyclohexa-2,4-diene-1-carboxylate => Catechol. (1R,6S)-1,6-Dihydroxycyclohexa-2,4-diene-1-carboxylate + NAD+ <=> Catechol + NADH + CO2 + H+ (R00813, EC 1.3.1.25). Catalysed by dihydroxycyclohexadiene carboxylate dehydrogenase: BM45_4332.
(3) New starting compound: Toluate => cis-1,2-Dihydroxy-4-methylcyclohexa-3,5-diene-1-carboxylate. Toluate + Oxygen + NADH + H+ <=> cis-1,2-Dihydroxy-4-methylcyclohexa-3,5-diene-1-carboxylate + NAD+ (R05290, EC 1.14.12.-). Catalysed by benzoate/toluate 1,2-dioxygenase subunit alpha: benA; benzoate/toluate 1,2-dioxygenase subunit beta: benB; benzoate/toluate 1,2-dioxygenase reductase component: BM45_4331.
(4) cis-1,2-Dihydroxy-4-methylcyclohexa-3,5-diene-1-carboxylate => 4-Methylcatechol. cis-1,2-Dihydroxy-4-methylcyclohexa-3,5-diene-1-carboxylate + NAD+ <=> 4-Methylcatechol + CO2 + NADH + H+ (R05292, EC 1.3.1.67). Catalysed by dihydroxycyclohexadiene carboxylate dehydrogenase: BM45_4332.
(5) New starting compound: o-Toluate => 1,2-Dihydroxy-6-methylcyclohexa-3,5-dienecarboxylate. o-Toluate + Oxygen + NADH + H+ <=> 1,2-Dihydroxy-6-methylcyclohexa-3,5-dienecarboxylate + NAD+ (R05428, EC 1.14.12.-). Catalysed by benzoate/toluate 1,2-dioxygenase subunit alpha: benA; benzoate/toluate 1,2-dioxygenase subunit beta: benB; benzoate/toluate 1,2-dioxygenase reductase component: BM45_4331.
(6) 1,2-Dihydroxy-6-methylcyclohexa-3,5-dienecarboxylate => 2,3-Dihydroxytoluene. 1,2-Dihydroxy-6-methylcyclohexa-3,5-dienecarboxylate + NAD+ <=> 2,3-Dihydroxytoluene + NADH + CO2 + H+ (R05314, EC 1.3.1.68). Catalysed by dihydroxycyclohexadiene carboxylate dehydrogenase: BM45_4332.
(7) New starting compound: m-Methylbenzoate => 1,6-Dihydroxy-5-methylcyclohexa-2,4-dienecarboxylate. m-Methylbenzoate + NADH + Oxygen + H+ <=> 1,6-Dihydroxy-5-methylcyclohexa-2,4-dienecarboxylate + NAD+ (R05665, EC 1.14.12.-). Catalysed by benzoate/toluate 1,2-dioxygenase subunit alpha: benA; benzoate/toluate 1,2-dioxygenase subunit beta: benB; benzoate/toluate 1,2-dioxygenase reductase component: BM45_4331.
(8) 1,6-Dihydroxy-5-methylcyclohexa-2,4-dienecarboxylate => 2,3-Dihydroxytoluene. 1,6-Dihydroxy-5-methylcyclohexa-2,4-dienecarboxylate + NAD+ <=> 2,3-Dihydroxytoluene + CO2 + NADH + H+ (R05309, EC 1.3.1.-). Catalysed by dihydroxycyclohexadiene carboxylate dehydrogenase: BM45_4332.

Further reactions:
  p-Tolualdehyde => Toluate. p-Tolualdehyde + NADP+ + H2O <=> Toluate + NADPH + H+ (R05289, EC 1.2.1.28). Catalysed by benzaldehyde dehydrogenase (NAD): BM45_665.
  2-Methylbenzaldehyde => o-Toluate. 2-Methylbenzaldehyde + NADP+ + H2O <=> o-Toluate + NADPH + H+ (R05663, EC 1.2.1.28). Catalysed by benzaldehyde dehydrogenase (NAD): BM45_665.
  3-Methylbenzaldehyde => m-Methylbenzoate. 3-Methylbenzaldehyde + NADP+ + H2O <=> m-Methylbenzoate + NADPH + H+ (R05664, EC 1.2.1.28). Catalysed by benzaldehyde dehydrogenase (NAD): BM45_665.
  2-Hydroxy-5-methyl-cis,cis-muconate <=> 2-Oxo-5-methyl-cis-muconate (R05389, EC 5.3.2.6). Catalysed by 4-oxalocrotonate tautomerase: BM45_4238.
  Toluate => cis-1,2-Dihydroxy-4-methylcyclohexa-3,5-diene-1-carboxylate. Toluate + Oxygen + NADPH + H+ <=> cis-1,2-Dihydroxy-4-methylcyclohexa-3,5-diene-1-carboxylate + NADP+ (R05291, EC 1.14.12.-). Catalysed by benzoate/toluate 1,2-dioxygenase subunit alpha: benA; benzoate/toluate 1,2-dioxygenase subunit beta: benB; benzoate/toluate 1,2-dioxygenase reductase component: BM45_4331.
  cis-1,2-Dihydroxy-4-methylcyclohexa-3,5-diene-1-carboxylate => 4-Methylcatechol. cis-1,2-Dihydroxy-4-methylcyclohexa-3,5-diene-1-carboxylate + NADP+ <=> 4-Methylcatechol + CO2 + NADPH + H+ (R05293, EC 1.3.1.67). Catalysed by dihydroxycyclohexadiene carboxylate dehydrogenase: BM45_4332.

Modules complete in this genome:
  Benzoate degradation, benzoate => catechol / methylbenzoate => methylcatechol (M00551)
